Pathway: Acarbose and validamycin biosynthesis - Synechococcus sp. CC9605
KEGG pathway syd00525
Organism: Synechococcus sp. CC9605 (Prokaryotes > Bacteria > Cyanobacteriota > Synechococcus)
The steps and any description are KEGG's general ones. This genome's genes are matched to them by orthology.
Class: Metabolism > Biosynthesis of other secondary metabolites

Reactions:
- D-Glucose 1-phosphate => dTDP-glucose. dTTP + D-Glucose 1-phosphate <=> Diphosphate + dTDP-glucose (R02328, EC 2.7.7.24). Catalysed by glucose-1-phosphate thymidylyltransferase: Syncc9605_2032.
- dTDP-glucose => dTDP-4-oxo-6-deoxy-D-glucose. dTDP-glucose <=> dTDP-4-oxo-6-deoxy-D-glucose + H2O (R06513, EC 4.2.1.46). Catalysed by dTDP-glucose 4,6-dehydratase: Syncc9605_2035.
